AGORA2 Staphylococcus aureus M1095: Urea cycle
Organism: Staphylococcus aureus M1095
6 reactions and 7 genes.

reaction | equation | compartment | EC | gene rule | PMID
ACGS: N-acetylglutamate synthase | Acetyl-CoA + L-glutamate => N-acetyl-L-glutamate(2-) + CoA + H+ | cytosol | 2.3.1.1 | 1158468.3.100_19_1.peg or 1158468.3.100_19_1.peg | -
ACODAr: Acetylornithine deacetylase, reversible | N(2)-acetyl-L-ornithine + H2O <=> Acetate + Ornithine | cytosol | 3.5.1.14, 3.5.1.16 | 1158468.3.102.peg or 1158468.3.817_8.peg | -
OCBT: ornithine carbamoyltransferase | Carbamoyl phosphate + Ornithine <=> L-citrulline + H+ + phosphate | cytosol | 2.1.3.3 | 1158468.3.1088_21.peg or 1158468.3.2597_21.peg | -
AGPR: N-acetyl-g-glutamyl-phosphate reductase | 2-acetamido-5-oxopentanoate + NADP+ + phosphate <=> N-acetyl-L-gamma-glutamyl phosphate(3-) + H+ + NADPH | cytosol | 1.2.1.38 | 1158468.3.99.peg | -
ARGN: Arginase | L-arginine + H2O => Ornithine + Urea | cytosol | 3.5.3.1 | U5Q_RS15330 | -
SPMS: Spermidine Synthase | S-Adenosylmethioninamine + Putrescine => 5-Methylthioadenosine + H+ + Spermidine | cytosol | 2.5.1.16 | - | -